EMBL GEMs Collinsella massiliensis GD3: Alternate Carbon Metabolism
Organism: Collinsella massiliensis GD3
89 reactions and 77 genes.
The model file names no subsystems; reactions are grouped by the subsystem or pathway that their identifiers have in BiGG, VMH, KEGG or MetaCyc, so a group may be only a fragment of its pathway.

1. S-Propane-1,2-diol facilitated transport (12PPDt)
   (S)-Propane-1,2-diol [extracellular space] <=> (S)-Propane-1,2-diol [cytosol]

2. Lacaldehyde reductase (S-propane-1,2-diol forming) (LCARS), EC 1.1.1.77
   H+ + L-Lactaldehyde + NADH <=> (S)-Propane-1,2-diol + NAD+  (cytosol)
   Genes: WP_019238680.1 or WP_019238690.1 or WP_019239874.1

3. 5-dehydro-D-gluconate reductase (5DGLCNR), EC 1.1.1.69
   5-Dehydro-D-gluconate + H+ + NADPH <=> D-Gluconate + NADP+  (cytosol)
   Genes: WP_019239890.1

4. Arabinose-5-phosphate isomerase (A5PISO), EC 5.3.1.13
   D-Ribulose 5-phosphate <=> D-Arabinose 5-phosphate  (cytosol)

5. Arbutin 6-phosphate glucohydrolase (AB6PGH), EC 3.2.1.86
   Arbutin 6-phosphate + H2O => D-Glucose 6-phosphate + Hydroquinone  (cytosol)
   Genes: WP_019239327.1 or WP_019239944.1

6. Fructoselysine phosphate deglycase (FRULYSDG)
   Fructoselysine Phosphate + H2O <=> D-Glucose 6-phosphate + L-Lysine  (cytosol)
   Genes: WP_019238817.1

7. Phosphoglucomutase (PGMT), EC 5.4.2.5
   D-Glucose 1-phosphate <=> D-Glucose 6-phosphate  (cytosol)
   Genes: WP_019238279.1 or WP_019238819.1 or WP_019239508.1 or WP_019239833.1 or WP_019240029.1

8. Alcohol dehydrogenase (methanol) (ALCD1), EC 1.1.1.244
   Methanol + NAD+ <=> Formaldehyde + H+ + NADH  (cytosol)
   Genes: WP_019239212.1

9. Alcohol dehydrogenase (glycerol) (ALCD19), EC 1.1.1.72
   D-Glyceraldehyde + H+ + NADH <=> Glycerol + NAD+  (cytosol)
   Genes: WP_019239212.1

10. Glycerol dehydrogenase (GLYCDx), EC 1.1.1.6
   Glycerol + NAD+ => Dihydroxyacetone + H+ + NADH  (cytosol)
   Genes: WP_019239149.1 or WP_019239884.1

11. Glycerol kinase (GLYK), EC 2.7.1.30
   ATP + Glycerol => ADP + Glycerol 3-phosphate + H+  (cytosol)
   Genes: WP_019247005.1

12. Glycerol-3-phosphate dehydrogenase (NADP) (G3PD2), EC 1.1.1.94
   Glycerol 3-phosphate + NADP+ <=> Dihydroxyacetone phosphate + H+ + NADPH  (cytosol)
   Genes: WP_019238571.1

13. Rhamnulose-1-phosphate aldolase (RMPA), EC 4.1.2.19
   L-Rhamnulose 1-phosphate <=> Dihydroxyacetone phosphate + L-Lactaldehyde  (cytosol)
   Genes: WP_019239235.1

14. Tagatose-bisphosphate aldolase (TGBPA), EC 4.1.2.40
   D-Tagatose 1,6-biphosphate <=> Dihydroxyacetone phosphate + Glyceraldehyde 3-phosphate  (cytosol)

15. Lactaldehyde dehydrogenase (LCADi), EC 1.2.1.22
   H2O + L-Lactaldehyde + NAD+ => 2 H+ + L-Lactate + NADH  (cytosol)
   Genes: WP_019238436.1

16. Glycerol-3-phosphatase (G3PT), EC 3.1.3.21
   Glycerol 3-phosphate + H2O => Glycerol + Phosphate  (cytosol)
   Genes: WP_019238867.1 or WP_019239517.1

17. Alcohol dehydrogenase (butanol) (ALCD4), EC 1.1.1, 1.1.1.-
   NAD+ + Butanol <=> Butanal + H+ + NADH  (cytosol)
   Genes: WP_019238436.1 or WP_019239212.1

18. Allantoate amidohydrolase (ALLTAMH), EC 3.5.3.9
   Allantoate + 2 H+ + 2 H2O => CO2 + 2 Ammonium + (-)-Ureidoglycolate  (cytosol)

19. Ureidoglycolate dehydrogenase (URDGLYCD), EC 1.1.1.350
   NAD+ + (-)-Ureidoglycolate => H+ + NADH + Oxalureate  (cytosol)
   Genes: WP_019239421.1

20. Altronate hydrolase (ALTRH), EC 4.2.1.7
   D-Altronate => 2-Dehydro-3-deoxy-D-gluconate + H2O  (cytosol)
   Genes: WP_019239877.1

21. 2-dehydro-3-deoxygluconokinase (DDGLK), EC 2.7.1.45
   2-Dehydro-3-deoxy-D-gluconate + ATP => 2-Dehydro-3-deoxy-D-gluconate 6-phosphate + ADP + H+  (cytosol)
   Genes: WP_019239240.1

22. N-acetylmannosamine 6-phosphate epimerase (AMANAPEr), EC 5.1.3.9
   N-Acetyl-D-mannosamine 6-phosphate <=> N-Acetyl-D-glucosamine 6-phosphate  (cytosol)
   Genes: WP_019239741.1

23. N-acetylglucosamine-6-phosphate deacetylase (AGDC), EC 3.5.1.25
   N-Acetyl-D-glucosamine 6-phosphate + H2O => Acetate + D-Glucosamine 6-phosphate  (cytosol)
   Genes: WP_019239184.1 or WP_019239740.1

24. Glucosamine-6-phosphate deaminase (G6PDA), EC 3.5.99.6
   D-Glucosamine 6-phosphate + H2O => D-Fructose 6-phosphate + Ammonium  (cytosol)
   Genes: WP_019239170.1 or WP_019239185.1

25. D-fructose 6-phosphate phosphatase (F6PP)
   D-Fructose 6-phosphate + H2O => D-Fructose + Phosphate  (cytosol)
   Genes: WP_019238867.1 or WP_019239517.1

26. Hexokinase (D-fructose:ATP) (HEX7), EC 2.7.1.4
   ATP + D-Fructose => ADP + D-Fructose 6-phosphate + H+  (cytosol)
   Genes: WP_019239336.1

27. Mannitol-1-phosphate 5-dehydrogenase (M1PD), EC 1.1.1.17
   D-Mannitol 1-phosphate + NAD+ <=> D-Fructose 6-phosphate + H+ + NADH  (cytosol)
   Genes: WP_019238907.1 or WP_019240058.1

28. Mannose-6-phosphate isomerase (MAN6PI), EC 5.3.1.8
   D-Mannose 6-phosphate <=> D-Fructose 6-phosphate  (cytosol)
   Genes: WP_019238908.1 or WP_019239207.1

29. L-arabinose isomerase (ARAI), EC 5.3.1.4
   L-Arabinose <=> L-Ribulose  (cytosol)

30. L-ribulokinase (L-ribulose) (RBK_L1), EC 2.7.1.16
   ATP + L-Ribulose => ADP + H+ + L-Ribulose 5-phosphate  (cytosol)

31. L-ribulose-phosphate 4-epimerase (RBP4E), EC 5.1.3.4
   L-Ribulose 5-phosphate <=> D-Xylulose 5-phosphate  (cytosol)
   Genes: WP_019239105.1

32. Arginine deiminase (ARGDr), EC 3.5.3.6
   L-Arginine + H2O => L-Citrulline + Ammonium  (cytosol)
   Genes: WP_019238363.1 or WP_019239798.1

33. 6-phospho-beta-glucosidase (BGLA1)
   H2O + 6pgg c => D-Glucose 6-phosphate + D-Glucose  (cytosol)
   Genes: WP_019239944.1

34. 3,5-cyclic-nucleotide phosphodiesterase (CDGUNPD)
   H2O + Cyclic diguanosine monophosphate => H+ + 5-Phosphoguanylyl(3->5)guanosine  (cytosol)
   Genes: WP_019239299.1 or WP_019239931.1

35. Cytidine hydrolase (CYTDH), EC 3.2.2.8
   Cytidine + H2O => Cytosine + D-Ribose  (cytosol)
   Genes: WP_019239480.1

36. Ribokinase (RBK), EC 2.7.1.15
   ATP + D-Ribose => ADP + H+ + Alpha-D-Ribose 5-phosphate  (cytosol)
   Genes: WP_019239481.1

37. Phosphopentomutase (PPM), EC 5.4.2, 5.4.2.2, 5.4.2.7
   Alpha-D-Ribose 1-phosphate <=> Alpha-D-Ribose 5-phosphate  (cytosol)
   Genes: WP_019240029.1

38. Ribose 5-phosphate phosphatase (R5PP)
   H2O + Alpha-D-Ribose 5-phosphate => Phosphate + D-Ribose  (cytosol)
   Genes: WP_019238867.1 or WP_019239517.1

39. Beta-fructofuranosidase (FFSD), EC 3.2.1.26
   H2O + Sucrose 6-phosphate => D-Fructose + D-Glucose 6-phosphate  (cytosol)

40. Fructose-1-phosphate kinase (FRUK), EC 2.7.1.56
   ATP + D-Fructose 1-phosphate => ADP + D-Fructose 1,6-bisphosphate + H+  (cytosol)
   Genes: WP_019238721.1 or WP_019238975.1

41. Fructoselysine 3-epimerase (FRULYSE)
   Psicoselysine <=> Fructoselysine  (cytosol)
   Genes: WP_019238825.1

42. Fructoselysine Kinase (FRULYSK)
   ATP + Fructoselysine => ADP + Fructoselysine Phosphate + H+  (cytosol)
   Genes: WP_019238816.1

43. A-galactosidase (melibiose) (GALS3), EC 3.2.1.22
   H2O + Melibiose => D-Galactose + D-Glucose  (cytosol)
   Genes: WP_019238669.1 or WP_019239493.1

44. Galactokinase (GALKr), EC 2.7.1.6
   ATP + D-Galactose <=> ADP + Alpha-D-Galactose 1-phosphate + H+  (cytosol)
   Genes: WP_019239194.1

45. UDPglucose--hexose-1-phosphate uridylyltransferase (UGLT), EC 2.7.7.12
   Alpha-D-Galactose 1-phosphate + UDPglucose <=> D-Glucose 1-phosphate + UDPgalactose  (cytosol)

46. UDPglucose 4-epimerase (UDPG4E), EC 5.1.3.2
   UDPglucose <=> UDPgalactose  (cytosol)
   Genes: WP_019238773.1 or WP_019238777.1 or WP_019239927.1

47. Glucuronate isomerase (D-glucuronate) (GUI1), EC 5.3.1.12
   D-Glucuronate <=> D-Fructuronate  (cytosol)
   Genes: WP_019239247.1

48. Mannonate oxidoreductase (MANAO), EC 1.1.1.57
   D-Mannonate + NAD+ <=> D-Fructuronate + H+ + NADH  (cytosol)
   Genes: WP_019239255.1

49. Glucuronate isomerase (D-galacturonate) (GUI2), EC 5.3.1.12
   D-Galacturonate <=> D-Tagaturonate  (cytosol)
   Genes: WP_019239247.1

50. Tagaturonate reductase (TAGURr), EC 1.1.1.58
   D-Altronate + NAD+ <=> H+ + NADH + D-Tagaturonate  (cytosol)
   Genes: WP_019239878.1

51. L-idonate 5-dehydrogenase (IDOND), EC 1.1.1.366
   5-Dehydro-D-gluconate + H+ + NADH <=> L-Idonate + NAD+  (cytosol)

52. Ketoinositol reductase (INOSR)
   Myo-Inositol + NADP+ <=> H+ + NADPH + 2-Inosose  (cytosol)
   Genes: WP_019239397.1 or WP_019239519.1

53. B-galactosidase (LACZ), EC 3.2.1.23
   H2O + Lactose => D-Galactose + D-Glucose  (cytosol)
   Genes: WP_019239232.1

54. Methylmalonyl-CoA mutase (MMM)
   Succinyl-CoA => (S)-Methylmalonyl-CoA  (cytosol)

55. D-mannonate hydrolyase (MNNH), EC 4.2.1.8
   D-Mannonate => 2-Dehydro-3-deoxy-D-gluconate + H2O  (cytosol)
   Genes: WP_019239254.1

56. Maltose trehalose isomerase (MTI), EC 5.4.99.16
   Trehalose <=> Maltose  (cytosol)
   Genes: WP_019238675.1

57. Amylomaltase (maltotriose) (AMALT1), EC 2.4.1.25
   Maltose + Maltotriose => D-Glucose + Maltotetraose  (cytosol)
   Genes: WP_019238887.1

58. Amylomaltase (maltotetraose) (AMALT2), EC 2.4.1.25
   Maltose + Maltotetraose => D-Glucose + Maltopentaose  (cytosol)
   Genes: WP_019238887.1

59. Amylomaltase (maltopentaose) (AMALT3), EC 2.4.1.25
   Maltose + Maltopentaose => D-Glucose + Maltohexaose  (cytosol)
   Genes: WP_019238887.1

60. Amylomaltase (maltohexaose) (AMALT4), EC 2.4.1.25
   Maltose + Maltohexaose => D-Glucose + Maltoheptaose  (cytosol)
   Genes: WP_019238887.1

61. Maltodextrin glucosidase (maltoheptaose) (MLTG5), EC 3.2.1.20
   H2O + Maltoheptaose => D-Glucose + Maltohexaose  (cytosol)
   Genes: WP_019239044.1 or WP_019239493.1

62. Maltodextrin glucosidase (maltohexaose) (MLTG4), EC 3.2.1.20
   H2O + Maltohexaose => D-Glucose + Maltopentaose  (cytosol)
   Genes: WP_019239044.1 or WP_019239493.1

63. Maltodextrin glucosidase (maltopentaose) (MLTG3), EC 3.2.1.74
   H2O + Maltopentaose => D-Glucose + Maltotetraose  (cytosol)
   Genes: WP_019239044.1 or WP_019239493.1

64. Maltodextrin glucosidase (maltotetraose) (MLTG2)
   H2O + Maltotetraose => D-Glucose + Maltotriose  (cytosol)
   Genes: WP_019239044.1 or WP_019239493.1

65. Maltodextrin glucosidase (maltotriose) (MLTG1), EC 3.2.1.20
   H2O + Maltotriose => D-Glucose + Maltose  (cytosol)
   Genes: WP_019239044.1 or WP_019239493.1

66. 2-Oxobutanoate formate lyase (OBTFL), EC 2.3.1.54
   2-Oxobutanoate + CoA => Formate + Propanoyl-CoA  (cytosol)
   Genes: WP_019239339.1 or (WP_019239337.1 and WP_019239339.1)

67. 2-methylcitrate synthase (MCITS), EC 2.3.3.5
   H2O + Oxaloacetate + Propanoyl-CoA => 2-Methylcitrate + CoA + H+  (cytosol)
   Genes: WP_019239511.1

68. 2-methylcitrate dehydratase (MCITD), EC 4.2.1.79
   2-Methylcitrate => Cis-2-Methylaconitate + H2O  (cytosol)

69. 2-methylisocitrate dehydratase (MICITDr), EC 4.2.1.99
   Cis-2-Methylaconitate + H2O <=> Methylisocitrate  (cytosol)
   Genes: WP_019238509.1

70. Methylisocitrate lyase (MCITL2), EC 4.1.3.30
   Methylisocitrate <=> Pyruvate + Succinate  (cytosol)

71. Phosphate acetyltransferase (PTA2), EC 2.3.1.8
   Phosphate + Propanoyl-CoA => CoA + Propanoyl phosphate  (cytosol)
   Genes: WP_019238353.1

72. Propionate kinase (PPAKr), EC 2.7.2.15
   ADP + Propanoyl phosphate <=> ATP + Propionate (n-C3:0)  (cytosol)
   Genes: WP_019238350.1

73. Phosphofructokinase (PFK_2), EC 2.7.1.56
   ATP + D-Tagatose 6-phosphate => ADP + H+ + D-Tagatose 1,6-biphosphate  (cytosol)
   Genes: WP_019239182.1 or WP_019239307.1

74. Phosphoglycolate phosphatase (PGLYCP), EC 3.1.3.18
   2-Phosphoglycolate + H2O => Glycolate + Phosphate  (cytosol)
   Genes: WP_019238297.1 or WP_019238299.1 or WP_019239870.1 or WP_019239935.1

75. Phosphomannomutase (PMANM), EC 5.4.2.8
   D-Mannose 1-phosphate <=> D-Mannose 6-phosphate  (cytosol)
   Genes: WP_019240029.1 or WP_019240092.1

76. Mannose 6-phosphate phosphatase (MN6PP)
   H2O + D-Mannose 6-phosphate => D-Mannose + Phosphate  (cytosol)
   Genes: WP_019238867.1 or WP_019239517.1

77. Hexokinase (D-mannose:ATP) (HEX4), EC 2.7.1.7
   ATP + D-Mannose => ADP + H+ + D-Mannose 6-phosphate  (cytosol)

78. Phosphopentomutase 2 (deoxyribose) (PPM2), EC 5.4.2.7
   2-Deoxy-D-ribose 1-phosphate <=> 2-Deoxy-D-ribose 5-phosphate  (cytosol)

79. Deoxyribose-phosphate aldolase (DRPA), EC 4.1.2.4
   2-Deoxy-D-ribose 5-phosphate => Acetaldehyde + Glyceraldehyde 3-phosphate  (cytosol)
   Genes: WP_019238818.1

80. Aldehyde dehydrogenase (acetaldehyde, NAD) (ALDD2x), EC 1.2.1.5
   Acetaldehyde + H2O + NAD+ => Acetate + 2 H+ + NADH  (cytosol)
   Genes: WP_019238680.1

81. L-rhamnose isomerase (RMI), EC 5.3.1.14
   L-Rhamnose <=> L-Rhamnulose  (cytosol)

82. Rhamnulokinase (RMK), EC 2.7.1.5
   ATP + L-Rhamnulose => ADP + H+ + L-Rhamnulose 1-phosphate  (cytosol)
   Genes: WP_019239237.1

83. Sucrose hydrolyzing enzyme (SUCR), EC 3.2.1.48
   H2O + Sucrose => D-Fructose + D-Glucose  (cytosol)
   Genes: WP_019239044.1

84. Trehalose-6-phosphate hydrolase (TRE6PH), EC 3.2.1.93
   H2O + Alpha,alpha'-Trehalose 6-phosphate => D-Glucose 6-phosphate + D-Glucose  (cytosol)
   Genes: WP_019238326.1

85. Alpha,alpha-trehalase (TREH), EC 3.2.1.28
   H2O + Trehalose => 2 D-Glucose  (cytosol)

86. Uridine hydrolase (URIH), EC 3.2.2.3
   H2O + Uridine => D-Ribose + Uracil  (cytosol)
   Genes: WP_019239480.1

87. 3-methyl-2-oxobutanoate dehydrogenase (ferredoxin) (VOR2b)
   3-Methyl-2-oxobutanoate + CoA + Ferredoxin (oxidized form 4:2) <=> CO2 + H+ + Isobutyryl-CoA + Ferredoxin (reduced form 4:2)  (cytosol)

88. Xylose isomerase (XYLI1), EC 5.3.1.5
   D-Xylose <=> D-Xylulose  (cytosol)

89. Xylulokinase (XYLK), EC 2.7.1.17
   ATP + D-Xylulose => ADP + H+ + D-Xylulose 5-phosphate  (cytosol)

Genes: WP_019239890.1, WP_019239327.1, WP_019239944.1, WP_019239184.1, WP_019239740.1, WP_019239212.1, WP_019238436.1, WP_019238680.1, WP_019239877.1, WP_019238887.1, WP_019239741.1, WP_019238363.1, WP_019239798.1, WP_019239299.1, WP_019239931.1, WP_019239480.1, WP_019239240.1, WP_019238818.1, WP_019238867.1, WP_019239517.1, WP_019238721.1, WP_019238975.1, WP_019238817.1, WP_019238825.1, WP_019238816.1, WP_019238571.1, WP_019239170.1, WP_019239185.1, WP_019239194.1, WP_019238669.1, WP_019239493.1, WP_019239149.1, WP_019239884.1, WP_019247005.1, WP_019239247.1, WP_019239336.1, WP_019239397.1, WP_019239519.1, WP_019239232.1, WP_019238690.1, WP_019239874.1, WP_019238907.1, WP_019240058.1, WP_019238908.1, WP_019239207.1, WP_019239255.1, WP_019239511.1, WP_019238509.1, WP_019239044.1, WP_019239254.1, WP_019238675.1, WP_019239339.1, WP_019239337.1, WP_019239182.1, WP_019239307.1, WP_019238297.1, WP_019238299.1, WP_019239870.1, WP_019239935.1, WP_019238279.1, WP_019238819.1, WP_019239508.1, WP_019239833.1, WP_019240029.1, WP_019240092.1, WP_019238350.1, WP_019238353.1, WP_019239481.1, WP_019239105.1, WP_019239237.1, WP_019239235.1, WP_019239878.1, WP_019238326.1, WP_019238773.1, WP_019238777.1, WP_019239927.1, WP_019239421.1